Glutathione metabolism in Loigolactobacillus coryniformis
Subsystem of Lactobacillus_coryniformis_subsp_coryniformis_CECT_5711 (opencobra/cobratoolbox), a genome-scale metabolic model of Loigolactobacillus coryniformis. It holds 4 reactions and 8 genes.

reaction | equation | compartment | EC | gene rule | PMID
alanyl aminopeptidase (cys-gly) | H2O + L-cysteinylglycine → Glycine + L-cysteine | cytosol | 3.4.11.1, 3.4.11.2, 3.4.11.23 | (g.25201.CDS.363 or g.25201.CDS.2660) or g.25201.CDS.837 or g.25201.CDS.1652 or g.25201.CDS.1652 | -
Gamma-glutamylcysteine synthetase | ATP + L-glutamate(1-) + L-cysteine → H+ + phosphate + ADP + gamma-L-Glutamyl-L-cysteine | cytosol | 6.3.2.2 | (g.25201.CDS.1491 or g.25201.CDS.1148) or g.25201.CDS.1990 | -
glutathione synthetase | ATP + Glycine + gamma-L-Glutamyl-L-cysteine → H+ + phosphate + ADP + Reduced glutathione | cytosol | 6.3.2.3 | g.25201.CDS.1990 | -
glutathione peroxidase | Hydrogen peroxide + 2 Reduced glutathione → 2 H2O + Oxidized glutathione | cytosol | - | g.25201.CDS.1330 or g.25201.CDS.1330 | -